One subsystem of ecModel_batch (SysBioChalmers/EnzymeConstrained_humanModels), a genome-scale metabolic model of Homo sapiens: 1270 reactions and 16 genes (part 6 of 6).

- 0.00023148 prot_A0A087WXM9 [extracellular] + pmet_HMR_0397 [cytosol] => ATP [cytosol] + CoA [cytosol] + linoleate [cytosol]. (No9), encoded by MEIKIN.
- AMP + gamma-linolenoyl-CoA + PPi => pmet_HMR_0401 in the cytosol. (arm), encoded by ACSL4 or ACSBG1 or ACSL3 or ACSBG2 or SLC27A2 or ACSL1 or ACSL6 or ACSL5 or MEIKIN.
- 0.00023148 prot_O60488 [extracellular] + pmet_HMR_0401 [cytosol] => ATP [cytosol] + CoA [cytosol] + gamma-linolenate [cytosol]. (No1), encoded by ACSL4.
- ATP + CoA + gamma-linolenate => pmet_HMR_0401_REV in the cytosol. (reversible) (arm), encoded by ACSL4 or ACSBG1 or ACSL3 or ACSBG2 or SLC27A2 or ACSL1 or ACSL6 or ACSL5 or MEIKIN.
- 0.0095785 prot_O60488 [extracellular] + pmet_HMR_0401_REV [cytosol] => AMP [cytosol] + gamma-linolenoyl-CoA [cytosol] + PPi [cytosol]. (reversible) (No1), encoded by ACSL4.
- 0.0095785 prot_Q96GR2 [extracellular] + pmet_HMR_0401_REV [cytosol] => AMP [cytosol] + gamma-linolenoyl-CoA [cytosol] + PPi [cytosol]. (reversible) (No2), encoded by ACSBG1.
- 0.0095785 prot_O95573 [extracellular] + pmet_HMR_0401_REV [cytosol] => AMP [cytosol] + gamma-linolenoyl-CoA [cytosol] + PPi [cytosol]. (reversible) (No3), encoded by ACSL3.
- 0.0095785 prot_Q5FVE4 [extracellular] + pmet_HMR_0401_REV [cytosol] => AMP [cytosol] + gamma-linolenoyl-CoA [cytosol] + PPi [cytosol]. (reversible) (No4), encoded by ACSBG2.
- 0.0095785 prot_O14975 [extracellular] + pmet_HMR_0401_REV [cytosol] => AMP [cytosol] + gamma-linolenoyl-CoA [cytosol] + PPi [cytosol]. (reversible) (No5), encoded by SLC27A2.
- 0.0095785 prot_P33121 [extracellular] + pmet_HMR_0401_REV [cytosol] => AMP [cytosol] + gamma-linolenoyl-CoA [cytosol] + PPi [cytosol]. (reversible) (No6), encoded by ACSL1.
- 0.0095785 prot_Q9UKU0 [extracellular] + pmet_HMR_0401_REV [cytosol] => AMP [cytosol] + gamma-linolenoyl-CoA [cytosol] + PPi [cytosol]. (reversible) (No7), encoded by ACSL6.
- 0.0095785 prot_Q9ULC5 [extracellular] + pmet_HMR_0401_REV [cytosol] => AMP [cytosol] + gamma-linolenoyl-CoA [cytosol] + PPi [cytosol]. (reversible) (No8), encoded by ACSL5.
- 0.0095785 prot_A0A087WXM9 [extracellular] + pmet_HMR_0401_REV [cytosol] => AMP [cytosol] + gamma-linolenoyl-CoA [cytosol] + PPi [cytosol]. (reversible) (No9), encoded by MEIKIN.
- 0.00023148 prot_Q96GR2 [extracellular] + pmet_HMR_0401 [cytosol] => ATP [cytosol] + CoA [cytosol] + gamma-linolenate [cytosol]. (No2), encoded by ACSBG1.
- 0.00023148 prot_O95573 [extracellular] + pmet_HMR_0401 [cytosol] => ATP [cytosol] + CoA [cytosol] + gamma-linolenate [cytosol]. (No3), encoded by ACSL3.
- 0.00023148 prot_Q5FVE4 [extracellular] + pmet_HMR_0401 [cytosol] => ATP [cytosol] + CoA [cytosol] + gamma-linolenate [cytosol]. (No4), encoded by ACSBG2.
- 0.00023148 prot_O14975 [extracellular] + pmet_HMR_0401 [cytosol] => ATP [cytosol] + CoA [cytosol] + gamma-linolenate [cytosol]. (No5), encoded by SLC27A2.
- 0.00023148 prot_P33121 [extracellular] + pmet_HMR_0401 [cytosol] => ATP [cytosol] + CoA [cytosol] + gamma-linolenate [cytosol]. (No6), encoded by ACSL1.
- 0.00023148 prot_Q9UKU0 [extracellular] + pmet_HMR_0401 [cytosol] => ATP [cytosol] + CoA [cytosol] + gamma-linolenate [cytosol]. (No7), encoded by ACSL6.
- 0.00023148 prot_Q9ULC5 [extracellular] + pmet_HMR_0401 [cytosol] => ATP [cytosol] + CoA [cytosol] + gamma-linolenate [cytosol]. (No8), encoded by ACSL5.
- 0.00023148 prot_A0A087WXM9 [extracellular] + pmet_HMR_0401 [cytosol] => ATP [cytosol] + CoA [cytosol] + gamma-linolenate [cytosol]. (No9), encoded by MEIKIN.
- AMP + dihomo-gamma-linolenoyl-CoA + PPi => pmet_HMR_0405 in the cytosol. (arm), encoded by ACSL4 or ACSBG1 or ACSL3 or ACSBG2 or SLC27A2 or ACSL1 or ACSL6 or ACSL5 or MEIKIN.
- 0.00023148 prot_O60488 [extracellular] + pmet_HMR_0405 [cytosol] => ATP [cytosol] + CoA [cytosol] + dihomo-gamma-linolenate [cytosol]. (No1), encoded by ACSL4.
- ATP + CoA + dihomo-gamma-linolenate => pmet_HMR_0405_REV in the cytosol. (reversible) (arm), encoded by ACSL4 or ACSBG1 or ACSL3 or ACSBG2 or SLC27A2 or ACSL1 or ACSL6 or ACSL5 or MEIKIN.
- 0.0095785 prot_O60488 [extracellular] + pmet_HMR_0405_REV [cytosol] => AMP [cytosol] + dihomo-gamma-linolenoyl-CoA [cytosol] + PPi [cytosol]. (reversible) (No1), encoded by ACSL4.
- 0.0095785 prot_Q96GR2 [extracellular] + pmet_HMR_0405_REV [cytosol] => AMP [cytosol] + dihomo-gamma-linolenoyl-CoA [cytosol] + PPi [cytosol]. (reversible) (No2), encoded by ACSBG1.
- 0.0095785 prot_O95573 [extracellular] + pmet_HMR_0405_REV [cytosol] => AMP [cytosol] + dihomo-gamma-linolenoyl-CoA [cytosol] + PPi [cytosol]. (reversible) (No3), encoded by ACSL3.
- 0.0095785 prot_Q5FVE4 [extracellular] + pmet_HMR_0405_REV [cytosol] => AMP [cytosol] + dihomo-gamma-linolenoyl-CoA [cytosol] + PPi [cytosol]. (reversible) (No4), encoded by ACSBG2.
- 0.0095785 prot_O14975 [extracellular] + pmet_HMR_0405_REV [cytosol] => AMP [cytosol] + dihomo-gamma-linolenoyl-CoA [cytosol] + PPi [cytosol]. (reversible) (No5), encoded by SLC27A2.
- 0.0095785 prot_P33121 [extracellular] + pmet_HMR_0405_REV [cytosol] => AMP [cytosol] + dihomo-gamma-linolenoyl-CoA [cytosol] + PPi [cytosol]. (reversible) (No6), encoded by ACSL1.
- 0.0095785 prot_Q9UKU0 [extracellular] + pmet_HMR_0405_REV [cytosol] => AMP [cytosol] + dihomo-gamma-linolenoyl-CoA [cytosol] + PPi [cytosol]. (reversible) (No7), encoded by ACSL6.
- 0.0095785 prot_Q9ULC5 [extracellular] + pmet_HMR_0405_REV [cytosol] => AMP [cytosol] + dihomo-gamma-linolenoyl-CoA [cytosol] + PPi [cytosol]. (reversible) (No8), encoded by ACSL5.
- 0.0095785 prot_A0A087WXM9 [extracellular] + pmet_HMR_0405_REV [cytosol] => AMP [cytosol] + dihomo-gamma-linolenoyl-CoA [cytosol] + PPi [cytosol]. (reversible) (No9), encoded by MEIKIN.
- 0.00023148 prot_Q96GR2 [extracellular] + pmet_HMR_0405 [cytosol] => ATP [cytosol] + CoA [cytosol] + dihomo-gamma-linolenate [cytosol]. (No2), encoded by ACSBG1.
- 0.00023148 prot_O95573 [extracellular] + pmet_HMR_0405 [cytosol] => ATP [cytosol] + CoA [cytosol] + dihomo-gamma-linolenate [cytosol]. (No3), encoded by ACSL3.
- 0.00023148 prot_Q5FVE4 [extracellular] + pmet_HMR_0405 [cytosol] => ATP [cytosol] + CoA [cytosol] + dihomo-gamma-linolenate [cytosol]. (No4), encoded by ACSBG2.
- 0.00023148 prot_O14975 [extracellular] + pmet_HMR_0405 [cytosol] => ATP [cytosol] + CoA [cytosol] + dihomo-gamma-linolenate [cytosol]. (No5), encoded by SLC27A2.
- 0.00023148 prot_P33121 [extracellular] + pmet_HMR_0405 [cytosol] => ATP [cytosol] + CoA [cytosol] + dihomo-gamma-linolenate [cytosol]. (No6), encoded by ACSL1.
- 0.00023148 prot_Q9UKU0 [extracellular] + pmet_HMR_0405 [cytosol] => ATP [cytosol] + CoA [cytosol] + dihomo-gamma-linolenate [cytosol]. (No7), encoded by ACSL6.
- 0.00023148 prot_Q9ULC5 [extracellular] + pmet_HMR_0405 [cytosol] => ATP [cytosol] + CoA [cytosol] + dihomo-gamma-linolenate [cytosol]. (No8), encoded by ACSL5.
- 0.00023148 prot_A0A087WXM9 [extracellular] + pmet_HMR_0405 [cytosol] => ATP [cytosol] + CoA [cytosol] + dihomo-gamma-linolenate [cytosol]. (No9), encoded by MEIKIN.
- AMP + arachidonyl-CoA + PPi => pmet_HMR_0409 in the cytosol. (arm), encoded by ACSL4 or ACSBG1 or ACSL3 or ACSBG2 or SLC27A2 or ACSL1 or ACSL6 or ACSL5 or MEIKIN.
- 0.00023148 prot_O60488 [extracellular] + pmet_HMR_0409 [cytosol] => arachidonate [cytosol] + ATP [cytosol] + CoA [cytosol]. (No1), encoded by ACSL4.
- arachidonate + ATP + CoA => pmet_HMR_0409_REV in the cytosol. (reversible) (arm), encoded by ACSL4 or ACSBG1 or ACSL3 or ACSBG2 or SLC27A2 or ACSL1 or ACSL6 or ACSL5 or MEIKIN.
- 0.0095785 prot_O60488 [extracellular] + pmet_HMR_0409_REV [cytosol] => AMP [cytosol] + arachidonyl-CoA [cytosol] + PPi [cytosol]. (reversible) (No1), encoded by ACSL4.
- 0.0095785 prot_Q96GR2 [extracellular] + pmet_HMR_0409_REV [cytosol] => AMP [cytosol] + arachidonyl-CoA [cytosol] + PPi [cytosol]. (reversible) (No2), encoded by ACSBG1.
- 0.0095785 prot_O95573 [extracellular] + pmet_HMR_0409_REV [cytosol] => AMP [cytosol] + arachidonyl-CoA [cytosol] + PPi [cytosol]. (reversible) (No3), encoded by ACSL3.
- 0.0095785 prot_Q5FVE4 [extracellular] + pmet_HMR_0409_REV [cytosol] => AMP [cytosol] + arachidonyl-CoA [cytosol] + PPi [cytosol]. (reversible) (No4), encoded by ACSBG2.
- 0.0095785 prot_O14975 [extracellular] + pmet_HMR_0409_REV [cytosol] => AMP [cytosol] + arachidonyl-CoA [cytosol] + PPi [cytosol]. (reversible) (No5), encoded by SLC27A2.
- 0.0095785 prot_P33121 [extracellular] + pmet_HMR_0409_REV [cytosol] => AMP [cytosol] + arachidonyl-CoA [cytosol] + PPi [cytosol]. (reversible) (No6), encoded by ACSL1.
- 0.0095785 prot_Q9UKU0 [extracellular] + pmet_HMR_0409_REV [cytosol] => AMP [cytosol] + arachidonyl-CoA [cytosol] + PPi [cytosol]. (reversible) (No7), encoded by ACSL6.
- 0.0095785 prot_Q9ULC5 [extracellular] + pmet_HMR_0409_REV [cytosol] => AMP [cytosol] + arachidonyl-CoA [cytosol] + PPi [cytosol]. (reversible) (No8), encoded by ACSL5.
- 0.0095785 prot_A0A087WXM9 [extracellular] + pmet_HMR_0409_REV [cytosol] => AMP [cytosol] + arachidonyl-CoA [cytosol] + PPi [cytosol]. (reversible) (No9), encoded by MEIKIN.
- 0.00023148 prot_Q96GR2 [extracellular] + pmet_HMR_0409 [cytosol] => arachidonate [cytosol] + ATP [cytosol] + CoA [cytosol]. (No2), encoded by ACSBG1.
- 0.00023148 prot_O95573 [extracellular] + pmet_HMR_0409 [cytosol] => arachidonate [cytosol] + ATP [cytosol] + CoA [cytosol]. (No3), encoded by ACSL3.
- 0.00023148 prot_Q5FVE4 [extracellular] + pmet_HMR_0409 [cytosol] => arachidonate [cytosol] + ATP [cytosol] + CoA [cytosol]. (No4), encoded by ACSBG2.
- 0.00023148 prot_O14975 [extracellular] + pmet_HMR_0409 [cytosol] => arachidonate [cytosol] + ATP [cytosol] + CoA [cytosol]. (No5), encoded by SLC27A2.
- 0.00023148 prot_P33121 [extracellular] + pmet_HMR_0409 [cytosol] => arachidonate [cytosol] + ATP [cytosol] + CoA [cytosol]. (No6), encoded by ACSL1.
- 0.00023148 prot_Q9UKU0 [extracellular] + pmet_HMR_0409 [cytosol] => arachidonate [cytosol] + ATP [cytosol] + CoA [cytosol]. (No7), encoded by ACSL6.
- 0.00023148 prot_Q9ULC5 [extracellular] + pmet_HMR_0409 [cytosol] => arachidonate [cytosol] + ATP [cytosol] + CoA [cytosol]. (No8), encoded by ACSL5.
- 0.00023148 prot_A0A087WXM9 [extracellular] + pmet_HMR_0409 [cytosol] => arachidonate [cytosol] + ATP [cytosol] + CoA [cytosol]. (No9), encoded by MEIKIN.
- (7Z,10Z,13Z,16Z)-docosatetraenoyl-CoA + AMP + PPi => pmet_HMR_0413 in the cytosol. (arm), encoded by ACSL4 or ACSBG1 or ACSL3 or ACSBG2 or SLC27A2 or ACSL1 or ACSL6 or ACSL5 or MEIKIN.
- 0.00023148 prot_O60488 [extracellular] + pmet_HMR_0413 [cytosol] => adrenic acid [cytosol] + ATP [cytosol] + CoA [cytosol]. (No1), encoded by ACSL4.
- adrenic acid + ATP + CoA => pmet_HMR_0413_REV in the cytosol. (reversible) (arm), encoded by ACSL4 or ACSBG1 or ACSL3 or ACSBG2 or SLC27A2 or ACSL1 or ACSL6 or ACSL5 or MEIKIN.
- 0.0095785 prot_O60488 [extracellular] + pmet_HMR_0413_REV [cytosol] => (7Z,10Z,13Z,16Z)-docosatetraenoyl-CoA [cytosol] + AMP [cytosol] + PPi [cytosol]. (reversible) (No1), encoded by ACSL4.
- 0.0095785 prot_Q96GR2 [extracellular] + pmet_HMR_0413_REV [cytosol] => (7Z,10Z,13Z,16Z)-docosatetraenoyl-CoA [cytosol] + AMP [cytosol] + PPi [cytosol]. (reversible) (No2), encoded by ACSBG1.
- 0.0095785 prot_O95573 [extracellular] + pmet_HMR_0413_REV [cytosol] => (7Z,10Z,13Z,16Z)-docosatetraenoyl-CoA [cytosol] + AMP [cytosol] + PPi [cytosol]. (reversible) (No3), encoded by ACSL3.
- 0.0095785 prot_Q5FVE4 [extracellular] + pmet_HMR_0413_REV [cytosol] => (7Z,10Z,13Z,16Z)-docosatetraenoyl-CoA [cytosol] + AMP [cytosol] + PPi [cytosol]. (reversible) (No4), encoded by ACSBG2.
- 0.0095785 prot_O14975 [extracellular] + pmet_HMR_0413_REV [cytosol] => (7Z,10Z,13Z,16Z)-docosatetraenoyl-CoA [cytosol] + AMP [cytosol] + PPi [cytosol]. (reversible) (No5), encoded by SLC27A2.
- 0.0095785 prot_P33121 [extracellular] + pmet_HMR_0413_REV [cytosol] => (7Z,10Z,13Z,16Z)-docosatetraenoyl-CoA [cytosol] + AMP [cytosol] + PPi [cytosol]. (reversible) (No6), encoded by ACSL1.
- 0.0095785 prot_Q9UKU0 [extracellular] + pmet_HMR_0413_REV [cytosol] => (7Z,10Z,13Z,16Z)-docosatetraenoyl-CoA [cytosol] + AMP [cytosol] + PPi [cytosol]. (reversible) (No7), encoded by ACSL6.
- 0.0095785 prot_Q9ULC5 [extracellular] + pmet_HMR_0413_REV [cytosol] => (7Z,10Z,13Z,16Z)-docosatetraenoyl-CoA [cytosol] + AMP [cytosol] + PPi [cytosol]. (reversible) (No8), encoded by ACSL5.
- 0.0095785 prot_A0A087WXM9 [extracellular] + pmet_HMR_0413_REV [cytosol] => (7Z,10Z,13Z,16Z)-docosatetraenoyl-CoA [cytosol] + AMP [cytosol] + PPi [cytosol]. (reversible) (No9), encoded by MEIKIN.
- 0.00023148 prot_Q96GR2 [extracellular] + pmet_HMR_0413 [cytosol] => adrenic acid [cytosol] + ATP [cytosol] + CoA [cytosol]. (No2), encoded by ACSBG1.
- 0.00023148 prot_O95573 [extracellular] + pmet_HMR_0413 [cytosol] => adrenic acid [cytosol] + ATP [cytosol] + CoA [cytosol]. (No3), encoded by ACSL3.
- 0.00023148 prot_Q5FVE4 [extracellular] + pmet_HMR_0413 [cytosol] => adrenic acid [cytosol] + ATP [cytosol] + CoA [cytosol]. (No4), encoded by ACSBG2.
- 0.00023148 prot_O14975 [extracellular] + pmet_HMR_0413 [cytosol] => adrenic acid [cytosol] + ATP [cytosol] + CoA [cytosol]. (No5), encoded by SLC27A2.
- 0.00023148 prot_P33121 [extracellular] + pmet_HMR_0413 [cytosol] => adrenic acid [cytosol] + ATP [cytosol] + CoA [cytosol]. (No6), encoded by ACSL1.
- 0.00023148 prot_Q9UKU0 [extracellular] + pmet_HMR_0413 [cytosol] => adrenic acid [cytosol] + ATP [cytosol] + CoA [cytosol]. (No7), encoded by ACSL6.
- 0.00023148 prot_Q9ULC5 [extracellular] + pmet_HMR_0413 [cytosol] => adrenic acid [cytosol] + ATP [cytosol] + CoA [cytosol]. (No8), encoded by ACSL5.
- 0.00023148 prot_A0A087WXM9 [extracellular] + pmet_HMR_0413 [cytosol] => adrenic acid [cytosol] + ATP [cytosol] + CoA [cytosol]. (No9), encoded by MEIKIN.
- (9Z,12Z,15Z,18Z)-TTA + ATP + CoA => pmet_HMR_0417 in the cytosol. (arm), encoded by ACSL4 or ACSBG1 or ACSL3 or ACSBG2 or SLC27A2 or ACSL1 or ACSL6 or ACSL5 or MEIKIN.
- 0.0095785 prot_O60488 [extracellular] + pmet_HMR_0417 [cytosol] => (9Z,12Z,15Z,18Z)-tetracosatetraenoyl-CoA [cytosol] + AMP [cytosol] + PPi [cytosol]. (No1), encoded by ACSL4.
- (9Z,12Z,15Z,18Z)-tetracosatetraenoyl-CoA + AMP + PPi => pmet_HMR_0417_REV in the cytosol. (reversible) (arm), encoded by ACSL4 or ACSBG1 or ACSL3 or ACSBG2 or SLC27A2 or ACSL1 or ACSL6 or ACSL5 or MEIKIN.
- 0.00023148 prot_O60488 [extracellular] + pmet_HMR_0417_REV [cytosol] => (9Z,12Z,15Z,18Z)-TTA [cytosol] + ATP [cytosol] + CoA [cytosol]. (reversible) (No1), encoded by ACSL4.
- 0.00023148 prot_Q96GR2 [extracellular] + pmet_HMR_0417_REV [cytosol] => (9Z,12Z,15Z,18Z)-TTA [cytosol] + ATP [cytosol] + CoA [cytosol]. (reversible) (No2), encoded by ACSBG1.
- 0.00023148 prot_O95573 [extracellular] + pmet_HMR_0417_REV [cytosol] => (9Z,12Z,15Z,18Z)-TTA [cytosol] + ATP [cytosol] + CoA [cytosol]. (reversible) (No3), encoded by ACSL3.
- 0.00023148 prot_Q5FVE4 [extracellular] + pmet_HMR_0417_REV [cytosol] => (9Z,12Z,15Z,18Z)-TTA [cytosol] + ATP [cytosol] + CoA [cytosol]. (reversible) (No4), encoded by ACSBG2.
- 0.00023148 prot_O14975 [extracellular] + pmet_HMR_0417_REV [cytosol] => (9Z,12Z,15Z,18Z)-TTA [cytosol] + ATP [cytosol] + CoA [cytosol]. (reversible) (No5), encoded by SLC27A2.
- 0.00023148 prot_P33121 [extracellular] + pmet_HMR_0417_REV [cytosol] => (9Z,12Z,15Z,18Z)-TTA [cytosol] + ATP [cytosol] + CoA [cytosol]. (reversible) (No6), encoded by ACSL1.
- 0.00023148 prot_Q9UKU0 [extracellular] + pmet_HMR_0417_REV [cytosol] => (9Z,12Z,15Z,18Z)-TTA [cytosol] + ATP [cytosol] + CoA [cytosol]. (reversible) (No7), encoded by ACSL6.
- 0.00023148 prot_Q9ULC5 [extracellular] + pmet_HMR_0417_REV [cytosol] => (9Z,12Z,15Z,18Z)-TTA [cytosol] + ATP [cytosol] + CoA [cytosol]. (reversible) (No8), encoded by ACSL5.
- 0.00023148 prot_A0A087WXM9 [extracellular] + pmet_HMR_0417_REV [cytosol] => (9Z,12Z,15Z,18Z)-TTA [cytosol] + ATP [cytosol] + CoA [cytosol]. (reversible) (No9), encoded by MEIKIN.
- 0.0095785 prot_Q96GR2 [extracellular] + pmet_HMR_0417 [cytosol] => (9Z,12Z,15Z,18Z)-tetracosatetraenoyl-CoA [cytosol] + AMP [cytosol] + PPi [cytosol]. (No2), encoded by ACSBG1.
- 0.0095785 prot_O95573 [extracellular] + pmet_HMR_0417 [cytosol] => (9Z,12Z,15Z,18Z)-tetracosatetraenoyl-CoA [cytosol] + AMP [cytosol] + PPi [cytosol]. (No3), encoded by ACSL3.
- 0.0095785 prot_Q5FVE4 [extracellular] + pmet_HMR_0417 [cytosol] => (9Z,12Z,15Z,18Z)-tetracosatetraenoyl-CoA [cytosol] + AMP [cytosol] + PPi [cytosol]. (No4), encoded by ACSBG2.
- 0.0095785 prot_O14975 [extracellular] + pmet_HMR_0417 [cytosol] => (9Z,12Z,15Z,18Z)-tetracosatetraenoyl-CoA [cytosol] + AMP [cytosol] + PPi [cytosol]. (No5), encoded by SLC27A2.
- 0.0095785 prot_P33121 [extracellular] + pmet_HMR_0417 [cytosol] => (9Z,12Z,15Z,18Z)-tetracosatetraenoyl-CoA [cytosol] + AMP [cytosol] + PPi [cytosol]. (No6), encoded by ACSL1.
- 0.0095785 prot_Q9UKU0 [extracellular] + pmet_HMR_0417 [cytosol] => (9Z,12Z,15Z,18Z)-tetracosatetraenoyl-CoA [cytosol] + AMP [cytosol] + PPi [cytosol]. (No7), encoded by ACSL6.
- 0.0095785 prot_Q9ULC5 [extracellular] + pmet_HMR_0417 [cytosol] => (9Z,12Z,15Z,18Z)-tetracosatetraenoyl-CoA [cytosol] + AMP [cytosol] + PPi [cytosol]. (No8), encoded by ACSL5.
- 0.0095785 prot_A0A087WXM9 [extracellular] + pmet_HMR_0417 [cytosol] => (9Z,12Z,15Z,18Z)-tetracosatetraenoyl-CoA [cytosol] + AMP [cytosol] + PPi [cytosol]. (No9), encoded by MEIKIN.
- (6Z,9Z,12Z,15Z,18Z)-TPA + ATP + CoA => pmet_HMR_0421 in the cytosol. (arm), encoded by ACSL4 or ACSBG1 or ACSL3 or ACSBG2 or SLC27A2 or ACSL1 or ACSL6 or ACSL5 or MEIKIN.
- 0.0095785 prot_O60488 [extracellular] + pmet_HMR_0421 [cytosol] => (6Z,9Z,12Z,15Z,18Z)-tetracosapentaenoyl-CoA [cytosol] + AMP [cytosol] + PPi [cytosol]. (No1), encoded by ACSL4.
- (6Z,9Z,12Z,15Z,18Z)-tetracosapentaenoyl-CoA + AMP + PPi => pmet_HMR_0421_REV in the cytosol. (reversible) (arm), encoded by ACSL4 or ACSBG1 or ACSL3 or ACSBG2 or SLC27A2 or ACSL1 or ACSL6 or ACSL5 or MEIKIN.
- 0.00023148 prot_O60488 [extracellular] + pmet_HMR_0421_REV [cytosol] => (6Z,9Z,12Z,15Z,18Z)-TPA [cytosol] + ATP [cytosol] + CoA [cytosol]. (reversible) (No1), encoded by ACSL4.
- 0.00023148 prot_Q96GR2 [extracellular] + pmet_HMR_0421_REV [cytosol] => (6Z,9Z,12Z,15Z,18Z)-TPA [cytosol] + ATP [cytosol] + CoA [cytosol]. (reversible) (No2), encoded by ACSBG1.
- 0.00023148 prot_O95573 [extracellular] + pmet_HMR_0421_REV [cytosol] => (6Z,9Z,12Z,15Z,18Z)-TPA [cytosol] + ATP [cytosol] + CoA [cytosol]. (reversible) (No3), encoded by ACSL3.
- 0.00023148 prot_Q5FVE4 [extracellular] + pmet_HMR_0421_REV [cytosol] => (6Z,9Z,12Z,15Z,18Z)-TPA [cytosol] + ATP [cytosol] + CoA [cytosol]. (reversible) (No4), encoded by ACSBG2.
- 0.00023148 prot_O14975 [extracellular] + pmet_HMR_0421_REV [cytosol] => (6Z,9Z,12Z,15Z,18Z)-TPA [cytosol] + ATP [cytosol] + CoA [cytosol]. (reversible) (No5), encoded by SLC27A2.
- 0.00023148 prot_P33121 [extracellular] + pmet_HMR_0421_REV [cytosol] => (6Z,9Z,12Z,15Z,18Z)-TPA [cytosol] + ATP [cytosol] + CoA [cytosol]. (reversible) (No6), encoded by ACSL1.
- 0.00023148 prot_Q9UKU0 [extracellular] + pmet_HMR_0421_REV [cytosol] => (6Z,9Z,12Z,15Z,18Z)-TPA [cytosol] + ATP [cytosol] + CoA [cytosol]. (reversible) (No7), encoded by ACSL6.
- 0.00023148 prot_Q9ULC5 [extracellular] + pmet_HMR_0421_REV [cytosol] => (6Z,9Z,12Z,15Z,18Z)-TPA [cytosol] + ATP [cytosol] + CoA [cytosol]. (reversible) (No8), encoded by ACSL5.
- 0.00023148 prot_A0A087WXM9 [extracellular] + pmet_HMR_0421_REV [cytosol] => (6Z,9Z,12Z,15Z,18Z)-TPA [cytosol] + ATP [cytosol] + CoA [cytosol]. (reversible) (No9), encoded by MEIKIN.
- 0.0095785 prot_Q96GR2 [extracellular] + pmet_HMR_0421 [cytosol] => (6Z,9Z,12Z,15Z,18Z)-tetracosapentaenoyl-CoA [cytosol] + AMP [cytosol] + PPi [cytosol]. (No2), encoded by ACSBG1.
- 0.0095785 prot_O95573 [extracellular] + pmet_HMR_0421 [cytosol] => (6Z,9Z,12Z,15Z,18Z)-tetracosapentaenoyl-CoA [cytosol] + AMP [cytosol] + PPi [cytosol]. (No3), encoded by ACSL3.
- 0.0095785 prot_Q5FVE4 [extracellular] + pmet_HMR_0421 [cytosol] => (6Z,9Z,12Z,15Z,18Z)-tetracosapentaenoyl-CoA [cytosol] + AMP [cytosol] + PPi [cytosol]. (No4), encoded by ACSBG2.
- 0.0095785 prot_O14975 [extracellular] + pmet_HMR_0421 [cytosol] => (6Z,9Z,12Z,15Z,18Z)-tetracosapentaenoyl-CoA [cytosol] + AMP [cytosol] + PPi [cytosol]. (No5), encoded by SLC27A2.
- 0.0095785 prot_P33121 [extracellular] + pmet_HMR_0421 [cytosol] => (6Z,9Z,12Z,15Z,18Z)-tetracosapentaenoyl-CoA [cytosol] + AMP [cytosol] + PPi [cytosol]. (No6), encoded by ACSL1.
- 0.0095785 prot_Q9UKU0 [extracellular] + pmet_HMR_0421 [cytosol] => (6Z,9Z,12Z,15Z,18Z)-tetracosapentaenoyl-CoA [cytosol] + AMP [cytosol] + PPi [cytosol]. (No7), encoded by ACSL6.
- 0.0095785 prot_Q9ULC5 [extracellular] + pmet_HMR_0421 [cytosol] => (6Z,9Z,12Z,15Z,18Z)-tetracosapentaenoyl-CoA [cytosol] + AMP [cytosol] + PPi [cytosol]. (No8), encoded by ACSL5.
- 0.0095785 prot_A0A087WXM9 [extracellular] + pmet_HMR_0421 [cytosol] => (6Z,9Z,12Z,15Z,18Z)-tetracosapentaenoyl-CoA [cytosol] + AMP [cytosol] + PPi [cytosol]. (No9), encoded by MEIKIN.
- (4Z,7Z,10Z,13Z,16Z)-DPA + ATP + CoA => pmet_HMR_0425 in the cytosol. (arm), encoded by ACSL4 or ACSBG1 or ACSL3 or ACSBG2 or SLC27A2 or ACSL1 or ACSL6 or ACSL5 or MEIKIN.
- 0.0095785 prot_O60488 [extracellular] + pmet_HMR_0425 [cytosol] => (4Z,7Z,10Z,13Z,16Z)-docosapentaenoyl-CoA [cytosol] + AMP [cytosol] + PPi [cytosol]. (No1), encoded by ACSL4.
- (4Z,7Z,10Z,13Z,16Z)-docosapentaenoyl-CoA + AMP + PPi => pmet_HMR_0425_REV in the cytosol. (reversible) (arm), encoded by ACSL4 or ACSBG1 or ACSL3 or ACSBG2 or SLC27A2 or ACSL1 or ACSL6 or ACSL5 or MEIKIN.
- 0.00023148 prot_O60488 [extracellular] + pmet_HMR_0425_REV [cytosol] => (4Z,7Z,10Z,13Z,16Z)-DPA [cytosol] + ATP [cytosol] + CoA [cytosol]. (reversible) (No1), encoded by ACSL4.
- 0.00023148 prot_Q96GR2 [extracellular] + pmet_HMR_0425_REV [cytosol] => (4Z,7Z,10Z,13Z,16Z)-DPA [cytosol] + ATP [cytosol] + CoA [cytosol]. (reversible) (No2), encoded by ACSBG1.
- 0.00023148 prot_O95573 [extracellular] + pmet_HMR_0425_REV [cytosol] => (4Z,7Z,10Z,13Z,16Z)-DPA [cytosol] + ATP [cytosol] + CoA [cytosol]. (reversible) (No3), encoded by ACSL3.
- 0.00023148 prot_Q5FVE4 [extracellular] + pmet_HMR_0425_REV [cytosol] => (4Z,7Z,10Z,13Z,16Z)-DPA [cytosol] + ATP [cytosol] + CoA [cytosol]. (reversible) (No4), encoded by ACSBG2.
- 0.00023148 prot_O14975 [extracellular] + pmet_HMR_0425_REV [cytosol] => (4Z,7Z,10Z,13Z,16Z)-DPA [cytosol] + ATP [cytosol] + CoA [cytosol]. (reversible) (No5), encoded by SLC27A2.
- 0.00023148 prot_P33121 [extracellular] + pmet_HMR_0425_REV [cytosol] => (4Z,7Z,10Z,13Z,16Z)-DPA [cytosol] + ATP [cytosol] + CoA [cytosol]. (reversible) (No6), encoded by ACSL1.
- 0.00023148 prot_Q9UKU0 [extracellular] + pmet_HMR_0425_REV [cytosol] => (4Z,7Z,10Z,13Z,16Z)-DPA [cytosol] + ATP [cytosol] + CoA [cytosol]. (reversible) (No7), encoded by ACSL6.
- 0.00023148 prot_Q9ULC5 [extracellular] + pmet_HMR_0425_REV [cytosol] => (4Z,7Z,10Z,13Z,16Z)-DPA [cytosol] + ATP [cytosol] + CoA [cytosol]. (reversible) (No8), encoded by ACSL5.
- 0.00023148 prot_A0A087WXM9 [extracellular] + pmet_HMR_0425_REV [cytosol] => (4Z,7Z,10Z,13Z,16Z)-DPA [cytosol] + ATP [cytosol] + CoA [cytosol]. (reversible) (No9), encoded by MEIKIN.
- 0.0095785 prot_Q96GR2 [extracellular] + pmet_HMR_0425 [cytosol] => (4Z,7Z,10Z,13Z,16Z)-docosapentaenoyl-CoA [cytosol] + AMP [cytosol] + PPi [cytosol]. (No2), encoded by ACSBG1.
- 0.0095785 prot_O95573 [extracellular] + pmet_HMR_0425 [cytosol] => (4Z,7Z,10Z,13Z,16Z)-docosapentaenoyl-CoA [cytosol] + AMP [cytosol] + PPi [cytosol]. (No3), encoded by ACSL3.
- 0.0095785 prot_Q5FVE4 [extracellular] + pmet_HMR_0425 [cytosol] => (4Z,7Z,10Z,13Z,16Z)-docosapentaenoyl-CoA [cytosol] + AMP [cytosol] + PPi [cytosol]. (No4), encoded by ACSBG2.
- 0.0095785 prot_O14975 [extracellular] + pmet_HMR_0425 [cytosol] => (4Z,7Z,10Z,13Z,16Z)-docosapentaenoyl-CoA [cytosol] + AMP [cytosol] + PPi [cytosol]. (No5), encoded by SLC27A2.
- 0.0095785 prot_P33121 [extracellular] + pmet_HMR_0425 [cytosol] => (4Z,7Z,10Z,13Z,16Z)-docosapentaenoyl-CoA [cytosol] + AMP [cytosol] + PPi [cytosol]. (No6), encoded by ACSL1.
- 0.0095785 prot_Q9UKU0 [extracellular] + pmet_HMR_0425 [cytosol] => (4Z,7Z,10Z,13Z,16Z)-docosapentaenoyl-CoA [cytosol] + AMP [cytosol] + PPi [cytosol]. (No7), encoded by ACSL6.
- 0.0095785 prot_Q9ULC5 [extracellular] + pmet_HMR_0425 [cytosol] => (4Z,7Z,10Z,13Z,16Z)-docosapentaenoyl-CoA [cytosol] + AMP [cytosol] + PPi [cytosol]. (No8), encoded by ACSL5.
- 0.0095785 prot_A0A087WXM9 [extracellular] + pmet_HMR_0425 [cytosol] => (4Z,7Z,10Z,13Z,16Z)-docosapentaenoyl-CoA [cytosol] + AMP [cytosol] + PPi [cytosol]. (No9), encoded by MEIKIN.
- (11Z,14Z)-eicosadienoic acid + ATP + CoA => pmet_HMR_0429 in the cytosol. (arm), encoded by ACSL4 or ACSBG1 or ACSL3 or ACSBG2 or SLC27A2 or ACSL1 or ACSL6 or ACSL5 or MEIKIN.
- 0.0095785 prot_O60488 [extracellular] + pmet_HMR_0429 [cytosol] => (11Z,14Z)-eicosadienoyl-CoA [cytosol] + AMP [cytosol] + PPi [cytosol]. (No1), encoded by ACSL4.
- (11Z,14Z)-eicosadienoyl-CoA + AMP + PPi => pmet_HMR_0429_REV in the cytosol. (reversible) (arm), encoded by ACSL4 or ACSBG1 or ACSL3 or ACSBG2 or SLC27A2 or ACSL1 or ACSL6 or ACSL5 or MEIKIN.
- 0.00023148 prot_O60488 [extracellular] + pmet_HMR_0429_REV [cytosol] => (11Z,14Z)-eicosadienoic acid [cytosol] + ATP [cytosol] + CoA [cytosol]. (reversible) (No1), encoded by ACSL4.
- 0.00023148 prot_Q96GR2 [extracellular] + pmet_HMR_0429_REV [cytosol] => (11Z,14Z)-eicosadienoic acid [cytosol] + ATP [cytosol] + CoA [cytosol]. (reversible) (No2), encoded by ACSBG1.
- 0.00023148 prot_O95573 [extracellular] + pmet_HMR_0429_REV [cytosol] => (11Z,14Z)-eicosadienoic acid [cytosol] + ATP [cytosol] + CoA [cytosol]. (reversible) (No3), encoded by ACSL3.
- 0.00023148 prot_Q5FVE4 [extracellular] + pmet_HMR_0429_REV [cytosol] => (11Z,14Z)-eicosadienoic acid [cytosol] + ATP [cytosol] + CoA [cytosol]. (reversible) (No4), encoded by ACSBG2.
- 0.00023148 prot_O14975 [extracellular] + pmet_HMR_0429_REV [cytosol] => (11Z,14Z)-eicosadienoic acid [cytosol] + ATP [cytosol] + CoA [cytosol]. (reversible) (No5), encoded by SLC27A2.
- 0.00023148 prot_P33121 [extracellular] + pmet_HMR_0429_REV [cytosol] => (11Z,14Z)-eicosadienoic acid [cytosol] + ATP [cytosol] + CoA [cytosol]. (reversible) (No6), encoded by ACSL1.
- 0.00023148 prot_Q9UKU0 [extracellular] + pmet_HMR_0429_REV [cytosol] => (11Z,14Z)-eicosadienoic acid [cytosol] + ATP [cytosol] + CoA [cytosol]. (reversible) (No7), encoded by ACSL6.
- 0.00023148 prot_Q9ULC5 [extracellular] + pmet_HMR_0429_REV [cytosol] => (11Z,14Z)-eicosadienoic acid [cytosol] + ATP [cytosol] + CoA [cytosol]. (reversible) (No8), encoded by ACSL5.
- 0.00023148 prot_A0A087WXM9 [extracellular] + pmet_HMR_0429_REV [cytosol] => (11Z,14Z)-eicosadienoic acid [cytosol] + ATP [cytosol] + CoA [cytosol]. (reversible) (No9), encoded by MEIKIN.
- 0.0095785 prot_Q96GR2 [extracellular] + pmet_HMR_0429 [cytosol] => (11Z,14Z)-eicosadienoyl-CoA [cytosol] + AMP [cytosol] + PPi [cytosol]. (No2), encoded by ACSBG1.
- 0.0095785 prot_O95573 [extracellular] + pmet_HMR_0429 [cytosol] => (11Z,14Z)-eicosadienoyl-CoA [cytosol] + AMP [cytosol] + PPi [cytosol]. (No3), encoded by ACSL3.
- 0.0095785 prot_Q5FVE4 [extracellular] + pmet_HMR_0429 [cytosol] => (11Z,14Z)-eicosadienoyl-CoA [cytosol] + AMP [cytosol] + PPi [cytosol]. (No4), encoded by ACSBG2.
- 0.0095785 prot_O14975 [extracellular] + pmet_HMR_0429 [cytosol] => (11Z,14Z)-eicosadienoyl-CoA [cytosol] + AMP [cytosol] + PPi [cytosol]. (No5), encoded by SLC27A2.
- 0.0095785 prot_P33121 [extracellular] + pmet_HMR_0429 [cytosol] => (11Z,14Z)-eicosadienoyl-CoA [cytosol] + AMP [cytosol] + PPi [cytosol]. (No6), encoded by ACSL1.
- 0.0095785 prot_Q9UKU0 [extracellular] + pmet_HMR_0429 [cytosol] => (11Z,14Z)-eicosadienoyl-CoA [cytosol] + AMP [cytosol] + PPi [cytosol]. (No7), encoded by ACSL6.
- 0.0095785 prot_Q9ULC5 [extracellular] + pmet_HMR_0429 [cytosol] => (11Z,14Z)-eicosadienoyl-CoA [cytosol] + AMP [cytosol] + PPi [cytosol]. (No8), encoded by ACSL5.
- 0.0095785 prot_A0A087WXM9 [extracellular] + pmet_HMR_0429 [cytosol] => (11Z,14Z)-eicosadienoyl-CoA [cytosol] + AMP [cytosol] + PPi [cytosol]. (No9), encoded by MEIKIN.
- (13Z,16Z)-docosadienoic acid + ATP + CoA => pmet_HMR_0433 in the cytosol. (arm), encoded by ACSL4 or ACSBG1 or ACSL3 or ACSBG2 or SLC27A2 or ACSL1 or ACSL6 or ACSL5 or MEIKIN.
- 0.0095785 prot_O60488 [extracellular] + pmet_HMR_0433 [cytosol] => (13Z,16Z)-docosadienoyl-CoA [cytosol] + AMP [cytosol] + PPi [cytosol]. (No1), encoded by ACSL4.
- (13Z,16Z)-docosadienoyl-CoA + AMP + PPi => pmet_HMR_0433_REV in the cytosol. (reversible) (arm), encoded by ACSL4 or ACSBG1 or ACSL3 or ACSBG2 or SLC27A2 or ACSL1 or ACSL6 or ACSL5 or MEIKIN.
- 0.00023148 prot_O60488 [extracellular] + pmet_HMR_0433_REV [cytosol] => (13Z,16Z)-docosadienoic acid [cytosol] + ATP [cytosol] + CoA [cytosol]. (reversible) (No1), encoded by ACSL4.
- 0.00023148 prot_Q96GR2 [extracellular] + pmet_HMR_0433_REV [cytosol] => (13Z,16Z)-docosadienoic acid [cytosol] + ATP [cytosol] + CoA [cytosol]. (reversible) (No2), encoded by ACSBG1.
- 0.00023148 prot_O95573 [extracellular] + pmet_HMR_0433_REV [cytosol] => (13Z,16Z)-docosadienoic acid [cytosol] + ATP [cytosol] + CoA [cytosol]. (reversible) (No3), encoded by ACSL3.
- 0.00023148 prot_Q5FVE4 [extracellular] + pmet_HMR_0433_REV [cytosol] => (13Z,16Z)-docosadienoic acid [cytosol] + ATP [cytosol] + CoA [cytosol]. (reversible) (No4), encoded by ACSBG2.
- 0.00023148 prot_O14975 [extracellular] + pmet_HMR_0433_REV [cytosol] => (13Z,16Z)-docosadienoic acid [cytosol] + ATP [cytosol] + CoA [cytosol]. (reversible) (No5), encoded by SLC27A2.
- 0.00023148 prot_P33121 [extracellular] + pmet_HMR_0433_REV [cytosol] => (13Z,16Z)-docosadienoic acid [cytosol] + ATP [cytosol] + CoA [cytosol]. (reversible) (No6), encoded by ACSL1.
- 0.00023148 prot_Q9UKU0 [extracellular] + pmet_HMR_0433_REV [cytosol] => (13Z,16Z)-docosadienoic acid [cytosol] + ATP [cytosol] + CoA [cytosol]. (reversible) (No7), encoded by ACSL6.
- 0.00023148 prot_Q9ULC5 [extracellular] + pmet_HMR_0433_REV [cytosol] => (13Z,16Z)-docosadienoic acid [cytosol] + ATP [cytosol] + CoA [cytosol]. (reversible) (No8), encoded by ACSL5.
- 0.00023148 prot_A0A087WXM9 [extracellular] + pmet_HMR_0433_REV [cytosol] => (13Z,16Z)-docosadienoic acid [cytosol] + ATP [cytosol] + CoA [cytosol]. (reversible) (No9), encoded by MEIKIN.
- 0.0095785 prot_Q96GR2 [extracellular] + pmet_HMR_0433 [cytosol] => (13Z,16Z)-docosadienoyl-CoA [cytosol] + AMP [cytosol] + PPi [cytosol]. (No2), encoded by ACSBG1.
- 0.0095785 prot_O95573 [extracellular] + pmet_HMR_0433 [cytosol] => (13Z,16Z)-docosadienoyl-CoA [cytosol] + AMP [cytosol] + PPi [cytosol]. (No3), encoded by ACSL3.
- 0.0095785 prot_Q5FVE4 [extracellular] + pmet_HMR_0433 [cytosol] => (13Z,16Z)-docosadienoyl-CoA [cytosol] + AMP [cytosol] + PPi [cytosol]. (No4), encoded by ACSBG2.
- 0.0095785 prot_O14975 [extracellular] + pmet_HMR_0433 [cytosol] => (13Z,16Z)-docosadienoyl-CoA [cytosol] + AMP [cytosol] + PPi [cytosol]. (No5), encoded by SLC27A2.
- 0.0095785 prot_P33121 [extracellular] + pmet_HMR_0433 [cytosol] => (13Z,16Z)-docosadienoyl-CoA [cytosol] + AMP [cytosol] + PPi [cytosol]. (No6), encoded by ACSL1.
- 0.0095785 prot_Q9UKU0 [extracellular] + pmet_HMR_0433 [cytosol] => (13Z,16Z)-docosadienoyl-CoA [cytosol] + AMP [cytosol] + PPi [cytosol]. (No7), encoded by ACSL6.
- 0.0095785 prot_Q9ULC5 [extracellular] + pmet_HMR_0433 [cytosol] => (13Z,16Z)-docosadienoyl-CoA [cytosol] + AMP [cytosol] + PPi [cytosol]. (No8), encoded by ACSL5.
- 0.0095785 prot_A0A087WXM9 [extracellular] + pmet_HMR_0433 [cytosol] => (13Z,16Z)-docosadienoyl-CoA [cytosol] + AMP [cytosol] + PPi [cytosol]. (No9), encoded by MEIKIN.
- 10,13,16-docosatrienoyl-CoA + AMP + PPi => pmet_HMR_0437 in the cytosol. (arm), encoded by ACSL4 or ACSBG1 or ACSL3 or ACSBG2 or SLC27A2 or ACSL1 or ACSL6 or ACSL5 or MEIKIN.
- 0.00023148 prot_O60488 [extracellular] + pmet_HMR_0437 [cytosol] => 10,13,16-docosatriynoic acid [cytosol] + ATP [cytosol] + CoA [cytosol]. (No1), encoded by ACSL4.
- 10,13,16-docosatriynoic acid + ATP + CoA => pmet_HMR_0437_REV in the cytosol. (reversible) (arm), encoded by ACSL4 or ACSBG1 or ACSL3 or ACSBG2 or SLC27A2 or ACSL1 or ACSL6 or ACSL5 or MEIKIN.
- 0.0095785 prot_O60488 [extracellular] + pmet_HMR_0437_REV [cytosol] => 10,13,16-docosatrienoyl-CoA [cytosol] + AMP [cytosol] + PPi [cytosol]. (reversible) (No1), encoded by ACSL4.
- 0.0095785 prot_Q96GR2 [extracellular] + pmet_HMR_0437_REV [cytosol] => 10,13,16-docosatrienoyl-CoA [cytosol] + AMP [cytosol] + PPi [cytosol]. (reversible) (No2), encoded by ACSBG1.
- 0.0095785 prot_O95573 [extracellular] + pmet_HMR_0437_REV [cytosol] => 10,13,16-docosatrienoyl-CoA [cytosol] + AMP [cytosol] + PPi [cytosol]. (reversible) (No3), encoded by ACSL3.
- 0.0095785 prot_Q5FVE4 [extracellular] + pmet_HMR_0437_REV [cytosol] => 10,13,16-docosatrienoyl-CoA [cytosol] + AMP [cytosol] + PPi [cytosol]. (reversible) (No4), encoded by ACSBG2.
- 0.0095785 prot_O14975 [extracellular] + pmet_HMR_0437_REV [cytosol] => 10,13,16-docosatrienoyl-CoA [cytosol] + AMP [cytosol] + PPi [cytosol]. (reversible) (No5), encoded by SLC27A2.
- 0.0095785 prot_P33121 [extracellular] + pmet_HMR_0437_REV [cytosol] => 10,13,16-docosatrienoyl-CoA [cytosol] + AMP [cytosol] + PPi [cytosol]. (reversible) (No6), encoded by ACSL1.
- 0.0095785 prot_Q9UKU0 [extracellular] + pmet_HMR_0437_REV [cytosol] => 10,13,16-docosatrienoyl-CoA [cytosol] + AMP [cytosol] + PPi [cytosol]. (reversible) (No7), encoded by ACSL6.
- 0.0095785 prot_Q9ULC5 [extracellular] + pmet_HMR_0437_REV [cytosol] => 10,13,16-docosatrienoyl-CoA [cytosol] + AMP [cytosol] + PPi [cytosol]. (reversible) (No8), encoded by ACSL5.
- 0.0095785 prot_A0A087WXM9 [extracellular] + pmet_HMR_0437_REV [cytosol] => 10,13,16-docosatrienoyl-CoA [cytosol] + AMP [cytosol] + PPi [cytosol]. (reversible) (No9), encoded by MEIKIN.
- 0.00023148 prot_Q96GR2 [extracellular] + pmet_HMR_0437 [cytosol] => 10,13,16-docosatriynoic acid [cytosol] + ATP [cytosol] + CoA [cytosol]. (No2), encoded by ACSBG1.
- 0.00023148 prot_O95573 [extracellular] + pmet_HMR_0437 [cytosol] => 10,13,16-docosatriynoic acid [cytosol] + ATP [cytosol] + CoA [cytosol]. (No3), encoded by ACSL3.
- 0.00023148 prot_Q5FVE4 [extracellular] + pmet_HMR_0437 [cytosol] => 10,13,16-docosatriynoic acid [cytosol] + ATP [cytosol] + CoA [cytosol]. (No4), encoded by ACSBG2.
- 0.00023148 prot_O14975 [extracellular] + pmet_HMR_0437 [cytosol] => 10,13,16-docosatriynoic acid [cytosol] + ATP [cytosol] + CoA [cytosol]. (No5), encoded by SLC27A2.
- 0.00023148 prot_P33121 [extracellular] + pmet_HMR_0437 [cytosol] => 10,13,16-docosatriynoic acid [cytosol] + ATP [cytosol] + CoA [cytosol]. (No6), encoded by ACSL1.
- 0.00023148 prot_Q9UKU0 [extracellular] + pmet_HMR_0437 [cytosol] => 10,13,16-docosatriynoic acid [cytosol] + ATP [cytosol] + CoA [cytosol]. (No7), encoded by ACSL6.
- 0.00023148 prot_Q9ULC5 [extracellular] + pmet_HMR_0437 [cytosol] => 10,13,16-docosatriynoic acid [cytosol] + ATP [cytosol] + CoA [cytosol]. (No8), encoded by ACSL5.
- 0.00023148 prot_A0A087WXM9 [extracellular] + pmet_HMR_0437 [cytosol] => 10,13,16-docosatriynoic acid [cytosol] + ATP [cytosol] + CoA [cytosol]. (No9), encoded by MEIKIN.

Subsystem: Fatty acid activation (cytosolic)